Nucleotide interconversion in Vibrio mimicus CAIM 602
Subsystem of AGORA2 Vibrio mimicus CAIM 602, a genome-scale metabolic model of Vibrio mimicus CAIM 602, version 2.01. It holds 77 reactions and 67 genes.

- 2,3-cyclic UMP(1-) + H2O => 3-UMP(2-) + H+ in the cytosol. 2,3-Cyclic UMP 3-nucleotidohydrolase (EC 3.1.4.16), encoded by D908_RS14320 or D908_RS16535 or WP_032467533.1.
- 2,3-Cyclic CMP + H2O => 3-cmp + H+ in the cytosol. 2,3-Cyclic CMP 3-nucleotidohydrolase (EC 3.1.4.16), encoded by WP_032467533.1 or D908_RS16535 or D908_RS14320.
- 2,3-Cyclic AMP + H2O => 3-AMP(2-) + H+ in the cytosol. 2,3-Cyclic AMP 3-nucleotidohydrolase (EC 3.1.4.16), encoded by D908_RS14320 or WP_032467533.1 or D908_RS16535.
- 2,3-Cyclic GMP + H2O => 3-GMP + H+ in the cytosol. 2,3-Cyclic GMP 3-nucleotidohydrolase (EC 3.1.4.16), encoded by D908_RS14320 or D908_RS16535 or WP_032467533.1.
- AMP + ATP <=> 2 ADP in the cytosol. Adenylate Kinase (EC 2.7.4.3), encoded by 1259812.3.204_17.peg.
- AMP + triphosphate(5-) <=> ADP + Diphosphate in the cytosol. adenylate kinase (Inorganic triphosphate) (EC 2.7.4.3), encoded by adk or D908_RS17805.
- AMP + GTP <=> ADP + GDP in the cytosol. Adentylate Kinase (GTP) (EC 2.7.4.10, 2.7.4.4), encoded by 1259812.3.204_17.peg.
- ATP => 3,5-cyclic AMP(1-) + Diphosphate in the cytosol. Adenylate Cyclase (EC 4.6.1.1), encoded by (DYA86_RS13655 or D908_RS06695 or D908_RS16410) or (D908_RS16410 or DYA86_RS13655 or D908_RS06695).
- 3,5-cyclic AMP(1-) + H2O => AMP + H+ in the cytosol. 3, 5-Cyclic-Nucleotide Phosphodiesterase (EC 3.1.4.17, 3.1.4.53), encoded by D908_RS16445.
- ADPribose + H2O => AMP + 2 H+ + alpha-D-Ribose 5-phosphate in the cytosol. ADPribose Diphosphatase (EC 3.6.1.13), encoded by D908_RS16435 or D908_RS06000 or DYA86_RS21515 or nudF.
- P(1),P(4)-bis(5-adenosyl) tetraphosphate(4-) + H2O => 2 ADP + 2 H+ in the cytosol. Ap4A hydrolase (EC 3.6.1.41), encoded by D908_RS03545.
- H2O + adenosine 3,5-bismonophosphate(4-) => AMP + phosphate in the cytosol. 3, 5-Bisphosphate Nucleotidase (EC 3.1.3.7, 3.1.3.97), encoded by D908_RS10585.
- 3,5-Cyclic nucleotide + H2O <=> Nucleoside 5-phosphate in the cytosol. 3,5-Cyclic-nucleotide 5-nucleotidohydrolase, encoded by D908_RS16445.
- ATP + Cytidine => ADP + CMP + H+ in the cytosol. ATPcytidine 5-Phosphotransferase (EC 2.7.1.213, 2.7.1.48), encoded by D908_RS00805 or udk or (D908_RS06250 or fucK).
- Cytidine + GTP => CMP + GDP + H+ in the cytosol. cytidine kinase (GTP) (EC 2.7.1.213, 2.7.1.48), encoded by D908_RS00805 or udk or (D908_RS06250 or fucK).
- ATP + CMP <=> ADP + CDP in the cytosol. Cytidylate Kinase (CMP) (EC 2.7.4.14, 2.7.4.25), encoded by D908_RS13145 or cmk.
- AMP + CTP <=> ADP + CDP in the cytosol. adenylate kinase (CTP), encoded by 1259812.3.204_17.peg.
- ATP + CDP <=> ADP + CTP in the cytosol. Nucleoside-Diphosphate Kinase (ATP:CDP) (EC 2.7.4.6), encoded by D908_RS01180 or ndk.
- CTP + Reduced thioredoxin => dCTP + H2O + Oxidized thioredoxin in the cytosol. ribonucleoside-triphosphate reductase (CTP) (EC 1.17.4.2), encoded by D908_RS09065.
- AMP + dCTP <=> ADP + dCDP in the cytosol. adenylate kinase (dCTP), encoded by 1259812.3.204_17.peg.
- ATP + dCMP <=> ADP + dCDP in the cytosol. Cytidylate Kinase (dCMP) (EC 2.7.4.13, 2.7.4.14, 2.7.4.25), encoded by D908_RS13145 or cmk.
- ATP + dCDP <=> ADP + dCTP in the cytosol. Nucleoside-Diphosphate Kinase (ATP:dCDP) (EC 2.7.4.6), encoded by D908_RS01180 or ndk.
- CDP + Reduced thioredoxin => dCDP + H2O + Oxidized thioredoxin in the cytosol. Ribonucleoside-Diphosphate Reductase (CDP) (EC 1.17.4.1), encoded by (D908_RS09470 or D908_RS11700) or (D908_RS15430 and D908_RS15435 and D908_RS15425) or D908_RS09465.
- ATP + dGMP <=> ADP + dGDP in the cytosol. Deoxyguanylate Kinase (dGMP:ATP) (EC 2.7.4.12, 2.7.4.13, 2.7.4.8), encoded by (gmk or D908_RS10490) or (D908_RS10490 or gmk).
- AMP + dGTP <=> ADP + dGDP in the cytosol. adenylate kinase (dGTP), encoded by 1259812.3.204_17.peg.
- ATP + dGDP <=> ADP + dGTP in the cytosol. Nucleoside-Diphosphate Kinase (ATP:dGDP) (EC 2.7.4.6), encoded by D908_RS01180 or ndk.
- ATP + Deoxyuridine => ADP + dUMP + H+ in the cytosol. Deoxyuridine Kinase (ATP:Deoxyuridine) (EC 2.7.1.145, 2.7.1.21), encoded by (DYA86_RS02280 or D908_RS09855) or WP_032467539.1.
- dUMP + 5,10-Methylenetetrahydrofolate => 7,8-Dihydrofolate + dTMP in the cytosol. Thymidylate Synthase (EC 2.1.1.45), encoded by 1259812.3.885_20.peg.
- ATP + dTMP => ADP + dTDP in the cytosol. DTMP Kinase (EC 2.7.4.12, 2.7.4.13, 2.7.4.9), encoded by (D908_RS04475 or D908_RS12720) or tmk.
- AMP + dTTP <=> ADP + dTDP in the cytosol. adenylate kinase (dTTP), encoded by 1259812.3.204_17.peg.
- ATP + dTDP <=> ADP + dTTP in the cytosol. Nucleoside-Diphosphate Kinase (ATP:dTDP) (EC 2.7.4.6), encoded by D908_RS01180 or ndk.
- ATP + dUMP <=> ADP + dUDP in the cytosol. ATP:dUMP Phosphotransferase (EC 3.2.1.18), encoded by (gmk or D908_RS10490) or tmk.
- AMP + dUTP <=> ADP + dUDP in the cytosol. adenylate kinase (dUTP), encoded by 1259812.3.204_17.peg.
- ATP + dUDP <=> ADP + dUTP in the cytosol. Nucleoside-Diphosphate Kinase (ATP:dUDP) (EC 2.7.4.6), encoded by D908_RS01180 or ndk.
- Deoxyuridine + phosphate <=> 2-Deoxy-D-ribose 1-phosphate + uracil in the cytosol. Deoxyuridine Phosphorylase (EC 2.4.2.1, 2.4.2.2, 2.4.2.3, 2.4.2.4), encoded by (D908_RS07110 or D908_RS16820) or (deoD or deoD).
- Guanosine 3-diphosphate 5-triphosphate + H2O => H+ + phosphate + Guanosine 3,5-bis(diphosphate) in the cytosol. guanosine-5-triphosphate,3-diphosphate diphosphatase (EC 3.6.1.40), encoded by gppA or D908_RS08760.
- H2O + Guanosine 3,5-bis(diphosphate) => GDP + Diphosphate in the cytosol. guanosine-3,5-bis(diphosphate) 3-diphosphatase (EC 3.1.7.2), encoded by D908_RS10500 or D908_RS16350.
- H2O + Inosine => Hypoxanthine + D-ribose in the cytosol. Inosine hydrolase (EC 3.2.2.8), encoded by mutM.
- ATP + GDP <=> ADP + GTP in the cytosol. Nucleoside-Diphosphate Kinase (ATP:GDP) (EC 2.7.4.6), encoded by D908_RS01180 or ndk.
- ATP + dIDP <=> ADP + dITP(4-) in the cytosol. Nucleoside-Diphosphate Kinase (ATP:DIDP) (EC 2.7.4.6), encoded by ndk.
- ATP + UDP <=> ADP + UTP in the cytosol. Nucleoside-Diphosphate Kinase (ATP:UDP) (EC 2.7.4.6), encoded by 1259812.3.3939_16.peg.
- ATP + Ammonium + UTP => ADP + CTP + 2 H+ + phosphate in the cytosol. CTP Synthase (NH3) (EC 6.3.4.2), encoded by D908_RS16360 or (D908_RS10205 or DYA86_RS09485).
- Cytidine + UTP => CMP + H+ + UDP in the cytosol. UTPcytidine 5-phosphotransferase (EC 2.7.1.48), encoded by D908_RS00805 or udk or (fucK or D908_RS06250).
- Reduced thioredoxin + UTP => dUTP + H2O + Oxidized thioredoxin in the cytosol. ribonucleoside-triphosphate reductase (UTP) (EC 1.17.4.2), encoded by D908_RS09065.
- AMP + UTP <=> ADP + UDP in the cytosol. Uridine triphosphate:AMP phosphotransferase (EC 2.7.4.10), encoded by 1259812.3.204_17.peg.
- ATP + Nucleoside phosphate <=> ADP + Nucleoside diphosphate in the cytosol. ATP:nucleoside-phosphate phosphotransferase, encoded by D908_RS10490 or gmk.
- dAMP(2-) + H2O => 2-deoxyadenosine + phosphate in the cytosol. 5-Nucleotidase (dAMP) (EC 3.1.3.5, 3.1.3.89), encoded by D908_RS02115 or D908_RS16535 or D908_RS09265 or D908_RS18495.
- AMP + H2O => Adenosine + phosphate in the cytosol. 5-Nucleotidase (AMP) (EC 3.1.3.5), encoded by D908_RS02115 or D908_RS16535 or D908_RS09265 or D908_RS18495.
- Adenosine + ATP => ADP + AMP + H+ in the cytosol. Adenosine Kinase (EC 2.7.1.20, 2.7.1.74), encoded by coaE or D908_RS16475.
- Adenosine + phosphate <=> Adenine + alpha-D-Ribose 1-phosphate in the cytosol. Purine-Nucleoside Phosphorylase (Adenosine) (EC 2.4.2.1), encoded by (D908_RS07110 or D908_RS16820) or (deoD or deoD).
- phosphate + xanthosine <=> alpha-D-Ribose 1-phosphate + Xanthine in the cytosol. Purine-Nucleoside Phosphorylase (Xanthosine) (EC 2.4.2.-, 2.4.2.1), encoded by (D908_RS16820 or D908_RS07110) or (deoD or deoD).
- dGMP + H2O => Deoxyguanosine + phosphate in the cytosol. 5-Nucleotidase (dGMP) (EC 3.1.3.5, 3.1.3.89), encoded by D908_RS02115 or D908_RS16535 or D908_RS18495 or D908_RS09265.
- 3,5-cyclic GMP(1-) + H2O => GMP + H+ in the cytosol. 3, 5-Cyclic-Nucleotide Phosphodiesterase (EC 3.1.4.17, 3.1.4.35), encoded by D908_RS16445.
- ATP + GMP <=> ADP + GDP in the cytosol. Guanylate Kinase (GMP:ATP) (EC 2.7.4.8), encoded by (gmk or D908_RS10490) or (D908_RS10490 or gmk).
- dATP + GMP <=> dADP + GDP in the cytosol. guanylate kinase (GMPdATP) (EC 2.7.4.8), encoded by D908_RS10490 or gmk.
- AMP + dATP <=> ADP + dADP in the cytosol. adenylate kinase (dATP), encoded by 1259812.3.204_17.peg.
- ATP + dADP <=> ADP + dATP in the cytosol. Nucleoside-Diphosphate Kinase (ATP:dADP) (EC 2.7.4.6), encoded by D908_RS01180 or ndk.
- ATP + dAMP(2-) <=> ADP + dADP in the cytosol. ATP:AMP Phosphotransferase Ec:2.7.4.11, encoded by D908_RS17805 or adk.
- GMP + 2 H+ + NADPH => IMP + NADP+ + Ammonium in the cytosol. GMP Reductase (EC 1.7.1.7), encoded by 1259812.3.1700.peg.
- L-aspartate + GTP + IMP => N6-(1,2-Dicarboxyethyl)-AMP + GDP + 2 H+ + phosphate in the cytosol. Adenylosuccinate Synthase (EC 6.3.4.4), encoded by 1259812.3.924.peg.
- H2O + IMP + NAD+ => H+ + NADH + Xanthosine 5-phosphate in the cytosol. IMP Dehydrogenase (EC 1.1.1.205), encoded by 1259812.3.3927_19.peg.
- ATP + L-glutamine + H2O + Xanthosine 5-phosphate => AMP + L-glutamate + GMP + 2 H+ + Diphosphate in the cytosol. GMP Synthase (EC 6.3.5.2), encoded by 1259812.3.3928_17.peg.
- GMP + H2O => Guanosine + phosphate in the cytosol. 5-Nucleotidase (GMP) (EC 3.1.3.5), encoded by D908_RS18495 or D908_RS09265 or D908_RS02115 or D908_RS16535.
- ATP + Guanosine => ADP + GMP + H+ in the cytosol. guanosine kinase (EC 2.7.1.73), encoded by D908_RS10040 or D908_RS06135.
- Guanosine + H2O + H+ <=> Ammonium + xanthosine in the cytosol. Guanosine Aminohydrolase (EC 3.5.4.15), encoded by D908_RS09990.
- H2O + Xanthosine 5-phosphate => phosphate + xanthosine in the cytosol. 5-Nucleotidase (XMP) (EC 3.1.3.5), encoded by D908_RS02115 or D908_RS16535 or D908_RS09265 or D908_RS18495.
- ADP + Reduced thioredoxin => dADP + H2O + Oxidized thioredoxin in the cytosol. Ribonucleoside-Diphosphate Reductase (ADP) (EC 1.17.4.1), encoded by (D908_RS09470 or D908_RS11700) or (D908_RS15430 and D908_RS15425 and D908_RS15435) or D908_RS09465.
- GDP + Reduced thioredoxin => dGDP + H2O + Oxidized thioredoxin in the cytosol. Ribonucleoside-Diphosphate Reductase (GDP) (EC 1.17.4.1), encoded by (D908_RS09470 or D908_RS11700) or (D908_RS15435 and D908_RS15425 and D908_RS15430) or D908_RS09465.
- Reduced thioredoxin + UDP => dUDP + H2O + Oxidized thioredoxin in the cytosol. Ribonucleoside-Diphosphate Reductase (UDP) (EC 1.17.4.1), encoded by (D908_RS11700 or D908_RS09470) or (D908_RS15430 and D908_RS15425 and D908_RS15435) or D908_RS09465.
- ATP + Reduced thioredoxin => dATP + H2O + Oxidized thioredoxin in the cytosol. ribonucleoside-triphosphate reductase (ATP) (EC 1.17.4.2), encoded by D908_RS09065.
- GTP + Reduced thioredoxin => dGTP + H2O + Oxidized thioredoxin in the cytosol. ribonucleoside-triphosphate reductase (GTP) (EC 1.17.4.2), encoded by D908_RS09065.
- ATP + H+ + sulfate => 5-adenylyl sulfate(2-) + Diphosphate in the cytosol. Sulfate Adenylyltransferase (EC 2.7.7.4), encoded by 1259812.3.967_10.peg or 1259812.3.968_9.peg.
- 5-adenylyl sulfate(2-) + ATP => ADP + H+ + Phosphoadenosine phosphosulfate in the cytosol. Adenylyl-Sulfate Kinase (EC 2.7.1.25), encoded by 1259812.3.969.peg.
- ATP + Thymidine => ADP + dTMP + H+ in the cytosol. Thymidine Kinase (ATP:Thymidine) (EC 2.7.1.145, 2.7.1.21), encoded by (DYA86_RS02280 or D908_RS09855) or WP_032467539.1.
- ATP + UMP <=> ADP + UDP in the cytosol. UMP Kinase (EC 2.7.4.14, 2.7.4.22, 2.7.4.4), encoded by (adk or D908_RS17805) or (gmk or D908_RS10490).
- Cytidine + ITP(3-) => CMP + H+ + IDP(3-) in the cytosol. ITPcytidine 5-phosphotransferase (EC 2.7.4.14), encoded by (D908_RS13145 or cmk) or (fucK or D908_RS06250).
- ATP + IDP(3-) <=> ADP + ITP(3-) in the cytosol. Nucleoside-Diphosphate Kinase (ATP:IDP) (EC 2.7.4.6), encoded by D908_RS01180 or ndk.

Genes: D908_RS14320, D908_RS16535, WP_032467533.1, 1259812.3.204_17.peg, adk, D908_RS17805, DYA86_RS13655, D908_RS06695, D908_RS16410, coaE, D908_RS16475, D908_RS16435, D908_RS06000, DYA86_RS21515, nudF, 1259812.3.969.peg, 1259812.3.924.peg, D908_RS03545, D908_RS10585, D908_RS16445, D908_RS16360, D908_RS10205, DYA86_RS09485, D908_RS00805, udk, D908_RS06250, fucK, D908_RS13145, cmk, gmk, D908_RS10490, D908_RS04475, D908_RS12720, tmk, DYA86_RS02280, D908_RS09855, WP_032467539.1, D908_RS07110, D908_RS16820, deoD, 1259812.3.1700.peg, 1259812.3.3928_17.peg, D908_RS10040, D908_RS06135, gppA, D908_RS08760, 1259812.3.3927_19.peg, mutM, D908_RS01180, ndk, 1259812.3.3939_16.peg, D908_RS02115, D908_RS09265, D908_RS18495, D908_RS10500, D908_RS16350, D908_RS09470, D908_RS11700, D908_RS15430, D908_RS15425, D908_RS15435, D908_RS09465, D908_RS09065, 1259812.3.967_10.peg, 1259812.3.968_9.peg, 1259812.3.885_20.peg, D908_RS09990